# Fatty acid metabolism - Georgenia wutianyii
KEGG pathway gez01212
Organism: Georgenia wutianyii (Prokaryotes > Bacteria > Actinomycetota > Georgenia)
The steps and any description are KEGG's general ones. This genome's genes are matched to them by orthology.
Only part of this genome's gene assignments is listed here.
Class: Pathway map

## Fatty acid biosynthesis, initiation (module M00082, partly present)
1. Acetyl-CoA => Malonyl-CoA. ATP + Acetyl-CoA + HCO3- <=> ADP + Orthophosphate + Malonyl-CoA (R00742, EC 6.4.1.2). Catalysed by acetyl-CoA/propionyl-CoA/long-chain acyl-CoA carboxylase, biotin carboxylase, biotin carboxyl carrier protein: FE251_02735.
2. Malonyl-CoA => Malonyl-[acyl-carrier protein]. Malonyl-CoA + Acyl-carrier protein <=> CoA + Malonyl-[acyl-carrier protein] (R01626, EC 2.3.1.39). Catalysed by [acyl-carrier-protein] S-malonyltransferase: FE251_05925.
3. From the substrate of step 1: Acetyl-CoA => Acetyl-[acyl-carrier protein]. Reaction R01624.
4. Acetyl-[acyl-carrier protein] + Malonyl-[acyl-carrier protein] => Acetoacetyl-[acp]. Acetyl-[acyl-carrier protein] + Malonyl-[acyl-carrier protein] <=> Acetoacetyl-[acp] + CO2 + Acyl-carrier protein (R04355, EC 2.3.1.179). Catalysed by 3-oxoacyl-[acyl-carrier-protein] synthase II: FE251_05910.
  Alternative to steps 3-4: Acetyl-CoA + Malonyl-[acyl-carrier protein] => Acetoacetyl-[acp]. Acetyl-CoA + Malonyl-[acyl-carrier protein] <=> Acetoacetyl-[acp] + CoA + CO2 (R10707, EC 2.3.1.180). Catalysed by 3-oxoacyl-[acyl-carrier-protein] synthase III: FE251_05920.

## Further reactions
  Acetoacetyl-[acp] => (3R)-3-Hydroxybutanoyl-[acyl-carrier protein]. (3R)-3-Hydroxybutanoyl-[acyl-carrier protein] + NADP+ <=> Acetoacetyl-[acp] + NADPH + H+ (R04533, EC 1.1.1.100). Catalysed by 3-oxoacyl-[acyl-carrier protein] reductase: FE251_10660, FE251_14325, FE251_14575.
  Butyryl-[acp] + Malonyl-[acyl-carrier protein] => 3-Oxohexanoyl-[acp]. Butyryl-[acp] + Malonyl-[acyl-carrier protein] <=> 3-Oxohexanoyl-[acp] + CO2 + Acyl-carrier protein (R04952, EC 2.3.1.179). Catalysed by 3-oxoacyl-[acyl-carrier-protein] synthase II: FE251_05910.
  3-Oxohexanoyl-[acp] => (3R)-3-Hydroxyhexanoyl-[acyl-carrier protein]. (3R)-3-Hydroxyhexanoyl-[acyl-carrier protein] + NADP+ <=> 3-Oxohexanoyl-[acp] + NADPH + H+ (R04953, EC 1.1.1.100). Catalysed by 3-oxoacyl-[acyl-carrier protein] reductase: FE251_10660, FE251_14325, FE251_14575.
  Hexanoyl-[acp] + Malonyl-[acyl-carrier protein] => 3-Oxooctanoyl-[acp]. Hexanoyl-[acp] + Malonyl-[acyl-carrier protein] <=> 3-Oxooctanoyl-[acp] + CO2 + Acyl-carrier protein (R04957, EC 2.3.1.179). Catalysed by 3-oxoacyl-[acyl-carrier-protein] synthase II: FE251_05910.
  3-Oxooctanoyl-[acp] => (3R)-3-Hydroxyoctanoyl-[acyl-carrier protein]. (3R)-3-Hydroxyoctanoyl-[acyl-carrier protein] + NADP+ <=> 3-Oxooctanoyl-[acp] + NADPH + H+ (R04536, EC 1.1.1.100). Catalysed by 3-oxoacyl-[acyl-carrier protein] reductase: FE251_10660, FE251_14325, FE251_14575.
  Octanoyl-[acp] + Malonyl-[acyl-carrier protein] => 3-Oxodecanoyl-[acp]. Octanoyl-[acp] + Malonyl-[acyl-carrier protein] <=> 3-Oxodecanoyl-[acp] + CO2 + Acyl-carrier protein (R04960, EC 2.3.1.179). Catalysed by 3-oxoacyl-[acyl-carrier-protein] synthase II: FE251_05910.
  3-Oxodecanoyl-[acp] => (3R)-3-Hydroxydecanoyl-[acyl-carrier protein]. (3R)-3-Hydroxydecanoyl-[acyl-carrier protein] + NADP+ <=> 3-Oxodecanoyl-[acp] + NADPH (R04534, EC 1.1.1.100). Catalysed by 3-oxoacyl-[acyl-carrier protein] reductase: FE251_10660, FE251_14325, FE251_14575.
  Decanoyl-[acp] + Malonyl-[acyl-carrier protein] => 3-Oxododecanoyl-[acp]. Decanoyl-[acp] + Malonyl-[acyl-carrier protein] <=> 3-Oxododecanoyl-[acp] + CO2 + Acyl-carrier protein (R04963, EC 2.3.1.179). Catalysed by 3-oxoacyl-[acyl-carrier-protein] synthase II: FE251_05910.
  3-Oxododecanoyl-[acp] => (3R)-3-Hydroxydodecanoyl-[acyl-carrier protein]. (3R)-3-Hydroxydodecanoyl-[acyl-carrier protein] + NADP+ <=> 3-Oxododecanoyl-[acp] + NADPH + H+ (R04964, EC 1.1.1.100). Catalysed by 3-oxoacyl-[acyl-carrier protein] reductase: FE251_10660, FE251_14325, FE251_14575.
  Dodecanoyl-[acyl-carrier protein] + Malonyl-[acyl-carrier protein] => 3-Oxotetradecanoyl-[acp]. Dodecanoyl-[acyl-carrier protein] + Malonyl-[acyl-carrier protein] <=> 3-Oxotetradecanoyl-[acp] + CO2 + Acyl-carrier protein (R04726, EC 2.3.1.179). Catalysed by 3-oxoacyl-[acyl-carrier-protein] synthase II: FE251_05910.
  3-Oxotetradecanoyl-[acp] => (3R)-3-Hydroxytetradecanoyl-[acyl-carrier protein]. (3R)-3-Hydroxytetradecanoyl-[acyl-carrier protein] + NADP+ <=> 3-Oxotetradecanoyl-[acp] + NADPH + H+ (R04566, EC 1.1.1.100). Catalysed by 3-oxoacyl-[acyl-carrier protein] reductase: FE251_10660, FE251_14325, FE251_14575.
  Tetradecanoyl-[acp] + Malonyl-[acyl-carrier protein] => 3-Oxohexadecanoyl-[acp]. Tetradecanoyl-[acp] + Malonyl-[acyl-carrier protein] <=> 3-Oxohexadecanoyl-[acp] + CO2 + Acyl-carrier protein (R04968, EC 2.3.1.179). Catalysed by 3-oxoacyl-[acyl-carrier-protein] synthase II: FE251_05910.
  3-Oxohexadecanoyl-[acp] => (3R)-3-Hydroxypalmitoyl-[acyl-carrier protein]. (3R)-3-Hydroxypalmitoyl-[acyl-carrier protein] + NADP+ <=> 3-Oxohexadecanoyl-[acp] + NADPH + H+ (R04543, EC 1.1.1.100). Catalysed by 3-oxoacyl-[acyl-carrier protein] reductase: FE251_10660, FE251_14325, FE251_14575.
  Palmitoyl-CoA => trans-Hexadec-2-enoyl-CoA. Palmitoyl-CoA + FAD <=> trans-Hexadec-2-enoyl-CoA + FADH2 (R01279, EC 1.3.3.6). Catalysed by acyl-CoA oxidase: FE251_14310.
  Tetradecanoyl-CoA => trans-Tetradec-2-enoyl-CoA. Tetradecanoyl-CoA + FAD <=> trans-Tetradec-2-enoyl-CoA + FADH2 (R03990, EC 1.3.3.6). Catalysed by acyl-CoA oxidase: FE251_14310.
  Lauroyl-CoA => 2-trans-Dodecenoyl-CoA. Lauroyl-CoA + FAD <=> 2-trans-Dodecenoyl-CoA + FADH2 (R03857, EC 1.3.3.6). Catalysed by acyl-CoA oxidase: FE251_14310.
  Decanoyl-CoA => trans-Dec-2-enoyl-CoA. Decanoyl-CoA + FAD <=> trans-Dec-2-enoyl-CoA + FADH2 (R04754, EC 1.3.3.6). Catalysed by acyl-CoA oxidase: FE251_14310.
  Octanoyl-CoA => trans-Oct-2-enoyl-CoA. Octanoyl-CoA + FAD <=> trans-Oct-2-enoyl-CoA + FADH2 (R03777, EC 1.3.3.6). Catalysed by acyl-CoA oxidase: FE251_14310.
  Hexanoyl-CoA => trans-Hex-2-enoyl-CoA. Hexanoyl-CoA + FAD <=> trans-Hex-2-enoyl-CoA + FADH2 (R04751, EC 1.3.3.6). Catalysed by acyl-CoA oxidase: FE251_14310.
  3-Oxohexanoyl-CoA <=> Butanoyl-CoA + Acetyl-CoA. Acetyl-CoA + Butanoyl-CoA <=> CoA + 3-Oxohexanoyl-CoA (R01177, EC 2.3.1.9). Catalysed by acetyl-CoA C-acetyltransferase: FE251_14320.
  Butanoyl-CoA <=> Crotonoyl-CoA. Butanoyl-CoA + FAD <=> FADH2 + Crotonoyl-CoA (R01175, EC 1.3.3.6). Catalysed by acyl-CoA oxidase: FE251_14310.
  Acetoacetyl-CoA <=> Acetyl-CoA. 2 Acetyl-CoA <=> CoA + Acetoacetyl-CoA (R00238, EC 2.3.1.9). Catalysed by acetyl-CoA C-acetyltransferase: FE251_14320.
  (6Z,9Z,12Z,15Z,18Z,21Z)-Tetracosahexaenoyl-CoA => (2E,6Z,9Z,12Z,15Z,18Z,21Z)-Tetracosaheptaenoyl-CoA. (6Z,9Z,12Z,15Z,18Z,21Z)-Tetracosahexaenoyl-CoA + Oxygen <=> (2E,6Z,9Z,12Z,15Z,18Z,21Z)-Tetracosaheptaenoyl-CoA + Hydrogen peroxide (R07934, EC 1.3.3.6). Catalysed by acyl-CoA oxidase: FE251_14310.
  (6Z,9Z,12Z,15Z,18Z)-Tetracosapentaenoyl-CoA => (2E,6Z,9Z,12Z,15Z,18Z)-Tetracosahexaenoyl-CoA. (6Z,9Z,12Z,15Z,18Z)-Tetracosapentaenoyl-CoA + Oxygen <=> (2E,6Z,9Z,12Z,15Z,18Z)-Tetracosahexaenoyl-CoA + Hydrogen peroxide (R07950, EC 1.3.3.6). Catalysed by acyl-CoA oxidase: FE251_14310.
  Hexadecanoic acid => Palmitoyl-CoA. ATP + Hexadecanoic acid + CoA <=> AMP + Palmitoyl-CoA + Diphosphate (R01280, EC 6.2.1.3). Catalysed by long-chain-fatty-acid---CoA ligase: FE251_02455, FE251_04595, FE251_06220, FE251_08855.
  Hexadecanoyl-[acp] => 3-Oxostearoyl-[acp]. Hexadecanoyl-[acp] + Malonyl-[acyl-carrier protein] <=> 3-Oxostearoyl-[acp] + Acyl-carrier protein + CO2 (R07762, EC 2.3.1.179). Catalysed by 3-oxoacyl-[acyl-carrier-protein] synthase II: FE251_05910.
  3-Oxostearoyl-[acp] => (3R)-3-Hydroxyoctadecanoyl-[acyl-carrier protein]. 3-Oxostearoyl-[acp] + NADPH + H+ <=> (3R)-3-Hydroxyoctadecanoyl-[acyl-carrier protein] + NADP+ (R07763, EC 1.1.1.100). Catalysed by 3-oxoacyl-[acyl-carrier protein] reductase: FE251_10660, FE251_14325, FE251_14575.

## Modules complete in this genome
  beta-Oxidation, acyl-CoA synthesis (M00086)
